blankName (saracardoso/Metabolic_Models): Heme synthesis
Organism: Homo sapiens
4 reactions and 2 genes.

- 3 O2 + 2 protoporphyrinogen IX → 6 H2O + 2 protoporphyrin in the mitochondria. Protoporphyrinogen Oxidase, Mitochondrial (EC 1.3.3.4), encoded by PPOX. PMID 8771201.
- Fe2+ + protoporphyrin → 2 H+ + heme in the mitochondria. Ferrochelatase, Mitochondrial (EC 4.99.1.1), encoded by FECH. PMID 7983009.
- 1.5 O2 + protoporphyrinogen IX → 3 H2O + protoporphyrin in the cytosol. Protoporphyrinogen Oxidase (Aerobic), no gene assigned. PMID 21749716. Closed in the default model.
- Fe2+ + protoporphyrin → 2 H+ + heme in the cytosol. Ferrochelatase, Cytosol, no gene assigned. PMID 21749716.